One subsystem of AGORA2 Bilophila sp 4 1 30, a genome-scale metabolic model of Bilophila sp 4 1 30, version 2.01: 33 reactions and 22 genes.

1. Ethanolamine ammonia-lyase, EC 4.3.1.7
   Ethanolamine => Acetaldehyde + Ammonium  (cytosol)
   Genes: (HMPREF0178_RS16855 or HMPREF0178_RS15440) or (HMPREF0178_RS16860 or HMPREF0178_RS15435)

2. glucosamine-1-phosphate N-acetyltransferase, EC 2.3.1.157
   Acetyl-CoA + D-Glucosamine 1-phosphate => N-Acetyl-D-glucosamine 1-phosphate + Coenzyme A + proton  (cytosol)
   Genes: HMPREF0178_RS09540 and HMPREF0178_RS09540

3. Hexadecanoyl(palmitoyl)-glycerol-3-phosphate O-acyltransferase
   Glycerol 3-phosphate + fa6coa,Iso-C16:0 CoA Isohexadecanoyl-CoA <=> 1-hexadecanoyl-sn-glycerol 3-phosphate + Coenzyme A  (cytosol)
   Genes: HMPREF0178_RS11775 and HMPREF0178_RS18865

4. phosphoglucosamine mutase, EC 5.4.2.10
   D-Glucosamine 1-phosphate <=> D-Glucosamine 6-phosphate  (cytosol)
   Genes: HMPREF0178_RS11730

5. Polyglycerol-phosphate alpha-glucosyltransferase
   Prenol-45n teichoic acid + 45 UDPglucose <=> 45 proton + Prenol-45n teichoic acid-glucose substituted + 45 UDP  (cytosol)
   Genes: HMPREF0178_RS16100

6. Teichoic acid glucose substituted export
   Peptidoglycan polymer (n-1 subunits) + Prenol-45n teichoic acid-glucose substituted <=> glycerol teichoic acid (n=45), linked, glucose substituted + Undecaprenyl phosphate  (cytosol)
   Genes: HMPREF0178_RS09060 and unknown gene

7. phospho-N-acetylmuramoyl-pentapeptide-transferase (gamma-glutamate), EC 2.7.8.13
   UDP-N-acetylmuramoyl-L-alanyl-gamma-D-glutamyl-L-lysyl-D-alanyl-D-alanine + Undecaprenyl phosphate => Undecaprenyl-diphospho-N-acetylmuramoyl-L-alanyl-gamma-D-glutamyl-L-lysyl-D-alanyl-D-alanine + UMP  (cytosol)
   Genes: HMPREF0178_RS04595

8. UDP-N-acetylglucosamine-N-acetylmuramyl-(pentapeptide)pyrophosphoryl-undecaprenol N-acetylglucosamine transferase, EC 2.4.1.227
   Undecaprenyl-diphospho-N-acetylmuramoyl-L-alanyl-gamma-D-glutamyl-L-lysyl-D-alanyl-D-alanine + UDP-N-acetyl-alpha-D-glucosamine(2-) => proton + Undecaprenyl-diphospho-N-acetylmuramoyl-(N-acetylglucosamine)-L-alanyl-gamma-D-glutamyl-L-lysyl-D-alanyl-D-alanine + UDP  (cytosol)
   Genes: HMPREF0178_RS04580

9. phospho-N-acetylmuramoyl-pentapeptide-transferase (meso-2,6-diaminopimelate), EC 2.7.8.13
   Undecaprenyl phosphate + UDP-N-acetylmuramoyl-L-alanyl-D-glutamyl-meso-2,6-diaminopimeloyl-D-alanyl-D-alanine => Undecaprenyl-diphospho-N-acetylmuramoyl-L-alanyl-D-glutamyl-meso-2,6-diaminopimeloyl-D-alanyl-D-alanine + UMP  (cytosol)
   Genes: HMPREF0178_RS04595

10. UDP-N-acetylglucosamine-N-acetylmuramyl-(pentapeptide)pyrophosphoryl-undecaprenol N-acetylglucosamine transferase, EC 2.4.1.227
   UDP-N-acetyl-alpha-D-glucosamine(2-) + Undecaprenyl-diphospho-N-acetylmuramoyl-L-alanyl-D-glutamyl-meso-2,6-diaminopimeloyl-D-alanyl-D-alanine => proton + Undecaprenyl-diphospho-N-acetylmuramoyl-(N-acetylglucosamine)-L-ala-D-glu-meso-2,6-diaminopimeloyl-D-ala-D-ala + UDP  (cytosol)
   Genes: HMPREF0178_RS04580

11. Peptidoglycan subunit synthesis
   Peptidoglycan polymer (n-1 subunits) + proton + Undecaprenyl-diphospho-N-acetylmuramoyl-(N-acetylglucosamine)-L-ala-D-glu-meso-2,6-diaminopimeloyl-D-ala-D-ala => Peptidoglycan polymer (n subunits) + Carbon dioxide + Undecaprenyl diphosphate  (cytosol)
   Genes: HMPREF0178_RS16775 or HMPREF0178_RS13550

12. undecaprenyl-diphosphatase, EC 3.6.1.27
   Water + Undecaprenyl diphosphate => proton + hydrogenphosphate + Undecaprenyl phosphate  (cytosol)
   Genes: HMPREF0178_RS11545

13. Teichoic acid D-alanine substituted export
   Peptidoglycan polymer (n-1 subunits) + Prenol-45n teichoic acid-alanine substituted <=> glycerol teichoic acid (n=45), linked, D-ala substituted + Undecaprenyl phosphate  (cytosol)
   Genes: unknown gene and HMPREF0178_RS09060

14. Teichoic acid unsubstituted export
   Peptidoglycan polymer (n-1 subunits) + Prenol-45n teichoic acid <=> glycerol teichoic acid (n=45), linked, unsubstituted + Undecaprenyl phosphate  (cytosol)
   Genes: HMPREF0178_RS09060 and unknown gene

15. Stearoyl-glycerol-3-phosphate O-acyltransferase
   Glycerol 3-phosphate + Stearoyl-CoA (n-C18:0CoA) => 1-octadecanoyl-sn-glycerol 3-phosphate + Coenzyme A  (cytosol)
   Genes: HMPREF0178_RS11775 and HMPREF0178_RS18865

16. Tetradecanoyl-CoA(myristoyl)-glycerol-3-phosphate O-acyltransferase
   Glycerol 3-phosphate + Tetradecanoyl-CoA (n-C14:0CoA) <=> 1-tetradecanoyl-sn-glycerol 3-phosphate + Coenzyme A  (cytosol)
   Genes: HMPREF0178_RS18865 and HMPREF0178_RS11775

17. DTDP-4-Dehydrorhamnose 3, 5-Epimerase, EC 5.1.3.13
   dTDP-4-dehydro-6-deoxy-alpha-D-glucose(2-) => dTDP-4-dehydro-6-deoxy-L-mannose(2-)  (cytosol)
   Genes: HMPREF0178_RS08390

18. Myristoyl-lipoteichoic acid synthesis n=24 linked glucose substituted
   Myristoyllipoteichoic acid (n=24), linked, unsubstituted + 24 UDPglucose <=> 24 proton + Myristoyllipoteichoic acid (n=24), linked, glucose substituted + 24 UDP  (cytosol)
   Genes: HMPREF0178_RS16100

19. Palmitoyl-lipoteichoic acid synthesis n=24 linked glucose substituted
   Palmitoyllipoteichoic acid (n=24), linked, unsubstituted + 24 UDPglucose <=> 24 proton + Palmitoyllipoteichoic acid (n=24), linked, glucose substituted + 24 UDP  (cytosol)
   Genes: HMPREF0178_RS16100

20. Stearoyl-lipoteichoic acsd synthesis n=24 linked glucose substituted
   Stearoyllipoteichoic acid (n=24), linked, unsubstituted + 24 UDPglucose <=> 24 proton + Stearoyllipoteichoic acid (n=24), linked, glucose substituted + 24 UDP  (cytosol)
   Genes: HMPREF0178_RS16100

21. Anteisopentadecanoyl-lipoteichoic acid synthesis n=24 linked glucose substituted
   Anteisopentadecanoyllipoteichoic acid (n=24), linked, unsubstituted + 24 UDPglucose <=> Anteisopentadecanoyllipoteichoic acid (n=24), linked, glucose substituted + 24 proton + 24 UDP  (cytosol)
   Genes: HMPREF0178_RS16100

22. Anteisoheptadecanoyl-lipoteichoic acid synthesis n=24 linked glucose substituted
   Anteisoheptadecanoyllipoteichoic acid (n=24), linked, unsubstituted + 24 UDPglucose <=> Anteisoheptadecanoyllipoteichoic acid (n=24), linked, glucose substituted + 24 proton + 24 UDP  (cytosol)
   Genes: HMPREF0178_RS16100

23. Isotetradecanoyl-lipoteichoic acid synthesis n=24 linked glucose substituted
   Isotetradecanoyllipoteichoic acid (n=24), linked, unsubstituted + 24 UDPglucose <=> 24 proton + Isotetradecanoyllipoteichoic acid (n=24), linked, glucose substituted + 24 UDP  (cytosol)
   Genes: HMPREF0178_RS16100

24. Isopentadecanoyl-lipoteichoic acid synthesis n=24 linked glucose substituted
   Isopentadecanoyllipoteichoic acid (n=24), linked, unsubstituted + 24 UDPglucose <=> 24 proton + Isopentadecanoyllipoteichoic acid (n=24), linked, glucose substituted + 24 UDP  (cytosol)
   Genes: HMPREF0178_RS16100

25. Isohexadecanoyl-lipoteichoic acid synthesis n=24 linked glucose substituted
   Isohexadecanoyllipoteichoic acid (n=24), linked, unsubstituted + 24 UDPglucose <=> 24 proton + Isohexadecanoyllipoteichoic acid (n=24), linked, glucose substituted + 24 UDP  (cytosol)
   Genes: HMPREF0178_RS16100

26. Isoheptadecanoyl-lipoteichoic acid synthesis n=24 linked glucose substituted
   Isoheptadecanoyllipoteichoic acid (n=24), linked, unsubstituted + 24 UDPglucose <=> 24 proton + Isoheptadecanoyllipoteichoic acid (n=24), linked, glucose substituted + 24 UDP  (cytosol)
   Genes: HMPREF0178_RS16100

27. UDP-N-acetylenolpyruvoylglucosamine reductase, EC 1.1.1.158
   proton + Nicotinamide adenine dinucleotide phosphate - reduced + UDP-N-acetyl-3-O-(1-carboxyvinyl)-D-glucosamine => Nicotinamide adenine dinucleotide phosphate + UDP-N-acetylmuramate  (cytosol)
   Genes: HMPREF0178_RS04570

28. UDP-N-acetylmuramoyl-L-alanine synthetase, EC 6.3.2.8
   L-alanine + ATP + UDP-N-acetylmuramate => ADP + proton + hydrogenphosphate + UDP-N-acetylmuramoyl-L-alanine  (cytosol)
   Genes: HMPREF0178_RS04575

29. UDP-N-acetylmuramoyl-L-alanyl-D-glutamate synthetase, EC 6.3.2.9
   ATP + D-Glutamate + UDP-N-acetylmuramoyl-L-alanine => ADP + proton + hydrogenphosphate + UDP-N-acetylmuramoyl-L-alanyl-D-glutamate  (cytosol)
   Genes: HMPREF0178_RS04590

30. UDP-N-acetylmuramoyl-L-alanyl-D-glutamyl-meso-2,6-diaminopimelate synthetase, EC 6.3.2.13
   meso-2,6-Diaminoheptanedioate + ATP + UDP-N-acetylmuramoyl-L-alanyl-D-glutamate => ADP + proton + hydrogenphosphate + UDP-N-acetylmuramoyl-L-alanyl-D-gamma-glutamyl-meso-2,6-diaminopimelate  (cytosol)
   Genes: HMPREF0178_RS04605

31. UDP-N-acetylmuramoyl-L-alanyl-D-glutamyl-meso-2,6-diaminopimeloyl-D-alanyl-D-alanine synthetase, EC 6.3.2.15
   D-Alanyl-D-alanine + ATP + UDP-N-acetylmuramoyl-L-alanyl-D-gamma-glutamyl-meso-2,6-diaminopimelate => ADP + proton + hydrogenphosphate + UDP-N-acetylmuramoyl-L-alanyl-D-glutamyl-meso-2,6-diaminopimeloyl-D-alanyl-D-alanine  (cytosol)

32. Undecaprenyl diphosphate synthase, EC 2.5.1.31
   Farnesyl diphosphate + 8 Isopentenyl diphosphate => 8 Diphosphate + Undecaprenyl diphosphate  (cytosol)
   Genes: HMPREF0178_RS11845

33. URFGTT, EC 2.1.1.-
   2-Octaprenyl-6-methoxy-1,4-benzoquinone + S-Adenosyl-L-methionine => 2-Octaprenyl-3-methyl-6-methoxy-1,4-benzoquinone + S-Adenosyl-L-homocysteine + proton  (cytosol)
   Genes: HMPREF0178_RS10290

Subsystem: Cell wall biosynthesis